Ascorbate and aldarate metabolism in Klebsiella pneumoniae UHKPC57
Subsystem of AGORA2 Klebsiella pneumoniae UHKPC57, a genome-scale metabolic model of Klebsiella pneumoniae UHKPC57, version 2.01. It holds 8 reactions and 13 genes.
Reactions are grouped by the subsystem they have in other AGORA2 strains.

1. L-ascorbate 6-phosphate lactonase (ASCBPL), EC 3.1.1.-
   L-ascorbate-6-phosphate + H2O -> 3-keto-L-gulonate-6-phosphate + H+  (cytoplasm)
   Genes: HK60_RS07790

2. 2,5-diketo-D-gluconate reductase (NADPH) (DKGR)
   2,5-diketo-D-gluconate + H+ + NADPH <-> 5-Dehydro-D-gluconate + NADP+  (cytoplasm)
   Genes: WP_002908285.1 or WP_032408670.1

3. galactarate dehydratase (GALCTD), EC 4.2.1.42
   D-Galactarate -> 5-Dehydro-4-deoxy-D-glucarate + H2O  (cytoplasm)
   Genes: HK60_RS05580 or HK60_RS11430 or HK60_RS04150 or WP_004181645.1

4. 5-dehydro-4-deoxyglucarate aldolase (GLCRAL), EC 4.1.2.20
   5-Dehydro-4-deoxy-D-glucarate -> 2-Hydroxy-3-oxopropanoate + Pyruvate  (cytoplasm)
   Genes: HK60_RS05595

5. 2-dehydro-3-deoxyglucarate aldolase (EC 4.1.2.20) (2DH3DGLCA)
   2-Hydroxy-3-oxopropanoate + Pyruvate <-> 2-Dehydro-3-deoxy-D-glucarate  (cytoplasm)
   Genes: HK60_RS05595

6. glucarate dehydratase (GLCRD), EC 4.2.1.40
   D-glucarate(2-) -> 5-Dehydro-4-deoxy-D-glucarate + H2O  (cytoplasm)
   Genes: WP_002915223.1 or HK60_RS17035 or WP_020324720.1 or WP_002886970.1

7. D-glucarate hydro-lyase (GLCRHL), EC 4.2.1.40
   D-glucarate(2-) -> 2-Dehydro-3-deoxy-D-glucarate + H2O  (cytoplasm)
   Genes: WP_002915223.1 or HK60_RS17035 or WP_002886970.1 or WP_020324720.1

8. L-Gulono-1,4-lactone lactonohydrolase (LGCN14LACH)
   L-gulono-1,4-lactone + H2O <-> L-gulonate + H+  (cytoplasm)
   Genes: WP_002889433.1

Genes: HK60_RS05595, HK60_RS07790, WP_002908285.1, WP_032408670.1, HK60_RS05580, HK60_RS11430, HK60_RS04150, WP_004181645.1, WP_002915223.1, HK60_RS17035, WP_020324720.1, WP_002886970.1, WP_002889433.1